One subsystem of Path2Models BMID000000141747, a genome-scale metabolic model of Prochlorococcus marinus (strain MIT 9301): 2 reactions and 2 genes.
The model assigns no subsystems; reactions are grouped by the KEGG pathway of their KEGG reaction, so a group may be only a fragment of its pathway. Arrows are two-way because the pipeline did not curate directions.

1. D-alanine:D-alanine ligase (ADP-forming), EC 6.3.2.4
   H(+) + D-alanyl-D-alanine + ADP + phosphate <-> 2 D-alanine zwitterion + ATP  (intracellular)
   Genes: P9301_14921
   KEGG R01150

2. alanine racemase, EC 5.1.1.1
   D-alanine zwitterion <-> L-alanine zwitterion  (intracellular)
   Genes: P9301_17191
   KEGG R00401

Subsystem: D-Alanine metabolism